AGORA 1.03 Clostridiales sp. 1_7_47FAA, a genome-scale metabolic model of Clostridiales sp. 1_7_47FAA: subsystems with one or two reactions

- formaldehyde + D-ribulose 5-phosphate(2-) <=> D-arabino-6-Phospho-hex-3-ulose in the cytosol. D-arabino-3-Hexulose 6-phosphate formaldehyde-lyase, encoded by 457421.5.peg.4106 or 457421.5.peg.5791.
- D-arabino-6-Phospho-hex-3-ulose <=> D-Fructose 6-phosphate in the cytosol. 6-phospho-3-hexuloisomerase, encoded by 457421.5.peg.5792.
Subsystem: Methane metabolism

- L-allysine => H2O + H+ + 1-piperideine-6-carboxylate in the cytosol. 2-Aminoadipate 6-semialdehyde (EC 1.2.1.31, 1.4.1.18), no gene assigned.
Subsystem: Tropane, piperidine and pyridine alkaloid biosynthesis

- (2-Aminoethyl)phosphonate + pyruvate => L-alanine + Phosphonoacetaldehyde in the cytosol. 2 aminoethylphosphonate pyruvate transaminase, encoded by 457421.5.peg.3064.
Subsystem: Phosphonate and phosphinate metabolism

- L-cysteinylglycine + H2O => L-cysteine + Glycine in the cytosol. Alanyl Aminopeptidase (Cys-Gly) (EC 3.4.11.1, 3.4.11.2, 3.4.11.23), encoded by 457421.5.peg.1217 or 457421.5.peg.2585 or 457421.5.peg.4243 or 457421.5.peg.5641 or 457421.5.peg.740.
Subsystem: Glutathione metabolism

- Biotinyl-5-AMP + Diphosphate => ATP + Biotin + H+ in the cytosol. biotin-[acetyl-CoA-carboxylase] ligase, irreversible, encoded by 457421.5.peg.3213.
- Holocarboxylase (biotin covalent bound to Lys residue of apoC) + ATP + Bicarbonate => ADP + Carboxybiotin-carboxyl-carrier protein + H+ + phosphate in the cytosol. biotin-carboxyl-carrier-protein:carbon-dioxide ligase (ADP-forming), encoded by 457421.5.peg.3213 and 457421.5.peg.5761 and 457421.5.peg.5763.
Subsystem: Biotin metabolism

- 2-Carboxy-2,5-dihydro-5-oxofuran-2-acetate + H+ => 5-Oxo-4,5-dihydrofuran-2-acetate + CO2 in the cytosol. 4-carboxymuconolactone decarboxylase (EC 4.1.1.44), encoded by 457421.5.peg.2478.
- cis,cis-Muconate + H+ <=> mucolactone in the cytosol. muconate cycloisomerase (EC 5.5.1.1), encoded by 457421.5.peg.3682.
Subsystem: Benzoate degradation

- dTTP + D-Glucose 1-phosphate + H+ => dTDP-glucose(2-) + Diphosphate in the cytosol. Glucose-1-Phosphate Thymidylyltransferase (EC 2.7.7.24), encoded by 457421.5.peg.1371 or 457421.5.peg.3532.
- dTDP-glucose(2-) => dTDP-4-dehydro-6-deoxy-alpha-D-glucose(2-) + H2O in the cytosol. DTDPglucose 4, 6-Dehydratase (EC 4.2.1.46), encoded by 457421.5.peg.1370 or 457421.5.peg.2300.
Subsystem: Nucleotide sugar metabolism

- L-Glutamyl-tRNA(Glu) + H+ + NADPH => L-Glutamate 1-semialdehyde + NADP+ + tRNA (Glu) in the cytosol. glutamyl-tRNA reductase (EC 1.2.1.70), no gene assigned.
- ATP + L-glutamate(1-) + tRNA (Glu) => AMP + L-Glutamyl-tRNA(Glu) + Diphosphate in the cytosol. Glutamyl-tRNA synthetase (EC 6.1.1, 6.1.1.17, 6.1.1.24), encoded by 457421.5.peg.3325.
Subsystem: tRNA Charging

- glycine betaine + 2 H+ + NADH + phosphate => Acetyl phosphate + H2O + NAD+ + trimethylamine in the cytosol. Betaine reductase, no gene assigned.
- Glycine + 2 H+ + NADH + phosphate => Acetyl phosphate + H2O + NAD+ + Ammonium in the cytosol. Glycine reductase, no gene assigned.
Subsystem: Stickland reaction

- CO2 + H2O <=> H+ + Bicarbonate in the cytosol. Carboxylic Acid Dissociation, encoded by 457421.5.peg.3107.
Subsystem: Miscellaneous

- Isopentenyl diphosphate <=> Dimethylallyl diphosphate in the cytosol. Isopentenyl-Diphosphate D-Isomerase (EC 5.3.3.2), encoded by 457421.5.peg.3584.
Subsystem: Squalene and cholesterol synthesis

- 2-Methylnaphthalene + Fumarate => Naphthyl-2-methyl-succinic acid in the cytosol. Spore photoproduct lyase (EC 4.1.99.-), encoded by 457421.5.peg.1706.
- Naphthyl-2-methyl-succinic acid + Succinyl-CoA <=> Naphthyl-2-methyl-succinyl-CoA + Succinate in the cytosol. Acetyl-CoA:acetoacetyl-CoA transferase, alpha subunit (EC 2.8.3.8), encoded by 457421.5.peg.2388 or 457421.5.peg.2395 or 457421.5.peg.4420 or 457421.5.peg.5570.
Subsystem: Naphthalene degradation

- 3-Octaprenyl-4-hydroxybenzoate + H+ => 2-Octaprenylphenol + CO2 in the cytosol. Octaprenyl-hydroxybenzoate decarboxylase (EC 4.1.1.98), encoded by 457421.5.peg.3402 and 457421.5.peg.3403.
Subsystem: Ubiquinone and other terpenoid-quinone biosynthesis

- H2O + Phosphonoacetaldehyde => acetaldehyde + phosphate in the cytosol. phosphonoacetaldehyde hydrolase, encoded by 457421.5.peg.3065.
Subsystem: Aminophosphonate metabolism

- H2O + Diphosphate => H+ + 2 phosphate in the cytosol. Inorganic Diphosphatase (EC 3.6.1.1), encoded by 457421.5.peg.1173.
Subsystem: Oxidative phosphorylation

- ATP + Lipoate <=> lipoyl-AMP(1-) + Diphosphate in the cytosol. RE1944 (EC 2.7.7.63, 6.3.1.20), encoded by 457421.5.peg.4075 or 457421.5.peg.5733.
Subsystem: Lipoate metabolism

- Isochorismate => pyruvate + Salicylic acid, o-Hydroxybenzoic acid in the cytosol. Isochorismate pyruvate-lyase (salicylate-forming), encoded by 457421.5.peg.1706.
Subsystem: Biosynthesis of siderophore group nonribosomal peptides

- ATP + H2O + Selenide => AMP + phosphate + Selenophosphate in the cytosol. Selenophosphate Synthase (EC 2.7.9.3), encoded by 457421.5.peg.2165 or 457421.5.peg.2708.
Subsystem: Selenoamino acid metabolism

- Hydrogen peroxide + Reduced thioredoxin => 2 H2O + Oxidized thioredoxin in the cytosol. hydrogen peroxide reductase (thioredoxin) (EC 1.11.1.15, 1.11.1.16), encoded by 457421.5.peg.1307 or 457421.5.peg.2162.
Subsystem: ROS detoxification